AGORA2 Carnobacterium maltaricum DSM 20342: Pyruvate metabolism
Organism: Carnobacterium maltaricum DSM 20342
19 reactions and 26 genes.
Reactions are grouped by the subsystem they have in other AGORA2 strains.

- Acetate + ATP <=> Acetyl phosphate + ADP in the cytoplasm. acetate kinase (EC 2.7.2.1), encoded by BR77_RS04595.
- Acetyl-CoA + phosphate <=> Acetyl phosphate + CoA in the cytoplasm. phosphotransacetylase (EC 2.3.1.8), encoded by BR77_RS08435.
- D-Glyceraldehyde + H+ + NADH <=> Glycerol + NAD+ in the cytoplasm. alcohol dehydrogenase (glycerol) (EC 1.1.1.1), encoded by BR77_RS01290 or BR77_RS09020 or BR77_RS03705 or BR77_RS18305 or BR77_RS14115.
- butanol + NAD+ <=> Butanal + H+ + NADH in the cytoplasm. alcohol dehydrogenase (butanol) (EC 1.1.1.-), encoded by unknown gene and BR77_RS05590.
- glycerone + Phosphoenolpyruvate => Dihydroxyacetone phosphate + Pyruvate in the cytoplasm. Dihydroxyacetone phosphotransferase (EC 2.7.1.121), encoded by BR77_RS10935 or BR77_RS10935 or BR77_RS10930 or BR77_RS10925 or BR77_RS10950.
- Dihydroxyacetone phosphate => methylglyoxal + phosphate in the cytoplasm. Methylglyoxal Synthase (EC 4.2.3.3), encoded by BR77_RS14340.
- Reduced glutathione + methylglyoxal => (R)-S-lactoylglutathionate(1-) in the cytoplasm. Lactoylglutathione Lyase (EC 4.4.1.5), encoded by BR77_RS15325.
- H2O + (R)-S-lactoylglutathionate(1-) => Reduced glutathione + H+ + D-lactate in the cytoplasm. Hydroxyacylglutathione Hydrolase (EC 3.1.2.6), encoded by BR77_RS14670.
- 2 Ferricytochrome c + D-lactate => 2 Ferrocytochrome C + 2 H+ + Pyruvate in the cytoplasm. D-Lactate dehydrogenase irreversible (EC 1.1.2.4, 1.1.2.5), encoded by BR77_RS10635.
- D-lactate + NAD+ <=> H+ + NADH + Pyruvate in the cytoplasm. D-Lactate Dehydrogenase (EC 1.1.1.28), encoded by BR77_RS10635.
- CoA + Pyruvate => Acetyl-CoA + Formate in the cytoplasm. pyruvate formate lyase (EC 2.3.1.54), encoded by BR77_RS03150 or BR77_RS03145.
- Acetaldehyde + CoA + NAD+ <=> Acetyl-CoA + H+ + NADH in the cytoplasm. acetaldehyde dehydrogenase (acetylating) (EC 1.2.1.10), encoded by BR77_RS01290 or BR77_RS08975.
- Acetyl-CoA + Carboxybiotin-carboxyl-carrier protein => Holocarboxylase (biotin covalent bound to Lys residue of apoC) + Malonyl-CoA in the cytoplasm. Acetyl-CoA:carbon-dioxide ligase (ADP-forming) (EC 6.4.1.2), encoded by BR77_RS01560 and BR77_RS01565.
- H+ + Pyruvate => Acetaldehyde + CO2 in the cytoplasm. pyruvate decarboxylase (EC 4.1.1.1), encoded by BR77_RS08735.
- D-lactate + Ubiquinone-8 => Pyruvate + Ubiquinol-8 in the cytoplasm. D-lactate dehydrogenase (EC 1.1.2.4), encoded by BR77_RS10635.
- 2 Ferricytochrome c + L-lactate => 2 Ferrocytochrome C + 2 H+ + Pyruvate in the cytoplasm. L-Lactate dehydrogenase, irreversible, encoded by BR77_RS08875 or BR77_RS04300 or BR77_RS07435.
- L-lactate + Ubiquinone-8 => Pyruvate + Ubiquinol-8 in the cytoplasm. L-Lactate dehydrogenase (ubiquinone) (EC 1.1.2.3), encoded by BR77_RS04300 or BR77_RS08875 or BR77_RS07435.
- L-lactate + Menaquinone 8 => Menaquinol 8 + Pyruvate in the cytoplasm. L-Lactate dehydrogenase (menaquinone) (EC 1.1.2.3), encoded by BR77_RS08875 or BR77_RS04300 or BR77_RS07435.
- L-malate + NADP+ => CO2 + NADPH + Pyruvate in the cytoplasm. Malic Enzyme (NADP) (EC 1.1.1.40), encoded by BR77_RS10690.